A KEGG organism pathway
Organism: Alteromonas mediterranea U7 (Prokaryotes > Bacteria > other Gammaproteobacteria > Alteromonas)
Genes are placed on KEGG's reference pathway by orthology. The organism may not use every step.

[Reactions]
- L-Glutamate => L-Glutamyl 5-phosphate. ATP + L-Glutamate <=> ADP + L-Glutamyl 5-phosphate (R00239, EC 2.7.2.11). Catalysed by glutamate 5-kinase: I876_09085, I876_19250.
- L-Glutamyl 5-phosphate => L-Glutamate 5-semialdehyde. L-Glutamate 5-semialdehyde + Orthophosphate + NADP+ <=> L-Glutamyl 5-phosphate + NADPH + H+ (R03313, EC 1.2.1.41). Catalysed by glutamate-5-semialdehyde dehydrogenase: I876_09090.

Name of this pathway: Carbapenem biosynthesis - Alteromonas mediterranea U7
KEGG pathway amae00332
Class: Metabolism > Biosynthesis of other secondary metabolites
